Cardiolipin Biosynthesis CL(i-15:0/17:0/18:2(9Z,11Z)/i-22:0) (SMP0317694)

Organism: Mus musculus
Category: Metabolite Pathway / Metabolic

Description
Cardiolipin (CL) is an important component of the inner mitochondrial membrane where it constitutes about 20% of the total lipid composition. It is essential for the optimal function of numerous enzymes that are involved in mitochondrial energy metabolism (Wikipedia). Cardiolipin biosynthesis occurs mainly in the mitochondria, but there also exists an alternative synthesis route for CDP-diacylglycerol that takes place in the endoplasmic reticulum. This second route may supplement this pathway. All membrane-localized enzymes are coloured dark green in the image. First, dihydroxyacetone phosphate (or glycerone phosphate) from glycolysis is used by the cytosolic enzyme glycerol-3-phosphate dehydrogenase [NAD(+)] to synthesize sn-glycerol 3-phosphate. Second, the mitochondrial outer membrane enzyme glycerol-3-phosphate acyltransferase esterifies an acyl-group to the sn-1 position of sn-glycerol 3-phosphate to form 1-acyl-sn-glycerol 3-phosphate (lysophosphatidic acid or LPA). Third, the enzyme 1-acyl-sn-glycerol-3-phosphate acyltransferase converts LPA into phosphatidic acid (PA or 1,2-diacyl-sn-glycerol 3-phosphate) by esterifying an acyl-group to the sn-2 position of the glycerol backbone. PA is then transferred to the inner mitochondrial membrane to continue cardiolipin synthesis. Fourth, magnesium-dependent phosphatidate cytidylyltransferase catalyzes the conversion of PA into CDP-diacylglycerol. Fifth, CDP-diacylglycerol--glycerol-3-phosphate 3-phosphatidyltransferase synthesizes phosphatidylglycerophosphate (PGP). Sixth, phosphatidylglycerophosphatase and protein-tyrosine phosphatase dephosphorylates PGP to form phosphatidylglycerol (PG). Last, cardiolipin synthase catalyzes the synthesis of cardiolipin by transferring a phosphatidyl group from a second CDP-diacylglycerol to PG. It requires a divalent metal cation cofactor.

References
PMID 3027100, PMID 3755721, PMID 3015943, PMID 1721057, PMID 16682971, PMID 16141072